Caprolactam degradation - Escherichia coli O127:H6 E2348/69 (EPEC)
KEGG pathway ecg00930
Organism: Escherichia coli O127:H6 E2348/69 (EPEC) (Prokaryotes > Bacteria > Enterobacteria > Escherichia)
The steps and any description are KEGG's general ones. This genome's genes are matched to them by orthology.
Class: Metabolism > Xenobiotics biodegradation and metabolism

Reactions:
* 5-Carboxy-2-pentenoyl-CoA => (3S)-3-Hydroxyadipyl-CoA. 5-Carboxy-2-pentenoyl-CoA + H2O <=> (3S)-3-Hydroxyadipyl-CoA (R06942, EC 4.2.1.17). Catalysed by 3-hydroxyacyl-CoA dehydrogenase / enoyl-CoA hydratase / 3-hydroxybutyryl-CoA epimerase: fadJ (E2348C_2480); 3-hydroxyacyl-CoA dehydrogenase / enoyl-CoA hydratase / 3-hydroxybutyryl-CoA epimerase / enoyl-CoA isomerase: fadB (E2348C_4158).
* (3S)-3-Hydroxyadipyl-CoA => 3-Oxoadipyl-CoA. (3S)-3-Hydroxyadipyl-CoA + NAD+ <=> 3-Oxoadipyl-CoA + NADH + H+ (R06941, EC 1.1.1.35). Catalysed by 3-hydroxyacyl-CoA dehydrogenase / enoyl-CoA hydratase / 3-hydroxybutyryl-CoA epimerase: fadJ; 3-hydroxyacyl-CoA dehydrogenase / enoyl-CoA hydratase / 3-hydroxybutyryl-CoA epimerase / enoyl-CoA isomerase: fadB.
